A KEGG organism pathway
Organism: Synechocystis sp. LKSZ1 (Prokaryotes > Bacteria > Cyanobacteriota > Synechocystis)
Projected from a reference pathway through KEGG orthologs, so not all of it need apply to this organism.
Only part of this genome's gene assignments is listed here.

Reaction sequence 1
(1) Pyruvate => (S)-2-Acetolactate. (S)-2-Acetolactate + CO2 <=> 2 Pyruvate (R00226, EC 2.2.1.6). Catalysed by acetolactate synthase I/II/III large subunit: ilvG (OLK001_00850), ilvB (OLK001_20140); acetolactate synthase I/III small subunit: ilvN (OLK001_12230).
(2) (S)-2-Acetolactate <=> 3-Hydroxy-3-methyl-2-oxobutanoic acid (R05071, EC 1.1.1.86). Catalysed by ketol-acid reductoisomerase: ilvC (OLK001_14740).
(3) 3-Hydroxy-3-methyl-2-oxobutanoic acid => (R)-2,3-Dihydroxy-3-methylbutanoate. (R)-2,3-Dihydroxy-3-methylbutanoate + NADP+ <=> 3-Hydroxy-3-methyl-2-oxobutanoic acid + NADPH + H+ (R04440, EC 1.1.1.86). Catalysed by ketol-acid reductoisomerase: ilvC.
  Alternative to steps 2-3: (S)-2-Acetolactate => (R)-2,3-Dihydroxy-3-methylbutanoate. (R)-2,3-Dihydroxy-3-methylbutanoate + NADP+ <=> (S)-2-Acetolactate + NADPH + H+ (R04439, EC 1.1.1.86). Catalysed by ketol-acid reductoisomerase: ilvC.
(4) (R)-2,3-Dihydroxy-3-methylbutanoate => 3-Methyl-2-oxobutanoic acid. (R)-2,3-Dihydroxy-3-methylbutanoate <=> 3-Methyl-2-oxobutanoic acid + H2O (R04441, EC 4.2.1.9). Catalysed by dihydroxy-acid dehydratase: ilvD (OLK001_29720).
(5) 3-Methyl-2-oxobutanoic acid <=> L-Valine. L-Valine + 2-Oxoglutarate <=> 3-Methyl-2-oxobutanoic acid + L-Glutamate (R01214, EC 2.6.1.42). Catalysed by branched-chain amino acid aminotransferase: OLK001_17780.
(6) New starting compound: 2-Oxobutanoate => (S)-2-Aceto-2-hydroxybutanoate. Pyruvate + 2-Oxobutanoate <=> (S)-2-Aceto-2-hydroxybutanoate + CO2 (R08648, EC 2.2.1.6). Catalysed by acetolactate synthase I/II/III large subunit: ilvG, ilvB; acetolactate synthase I/III small subunit: ilvN.
(7) (S)-2-Aceto-2-hydroxybutanoate <=> (R)-3-Hydroxy-3-methyl-2-oxopentanoate (R05069, EC 1.1.1.86). Catalysed by ketol-acid reductoisomerase: ilvC.
(8) (R)-3-Hydroxy-3-methyl-2-oxopentanoate => (R)-2,3-Dihydroxy-3-methylpentanoate. (R)-2,3-Dihydroxy-3-methylpentanoate + NADP+ <=> (R)-3-Hydroxy-3-methyl-2-oxopentanoate + NADPH + H+ (R05068, EC 1.1.1.86). Catalysed by ketol-acid reductoisomerase: ilvC.
(9) (R)-2,3-Dihydroxy-3-methylpentanoate => (S)-3-Methyl-2-oxopentanoic acid. (R)-2,3-Dihydroxy-3-methylpentanoate <=> (S)-3-Methyl-2-oxopentanoic acid + H2O (R05070, EC 4.2.1.9). Catalysed by dihydroxy-acid dehydratase: ilvD.
(10) (S)-3-Methyl-2-oxopentanoic acid <=> L-Isoleucine. L-Isoleucine + 2-Oxoglutarate <=> (S)-3-Methyl-2-oxopentanoic acid + L-Glutamate (R02199, EC 2.6.1.42). Catalysed by branched-chain amino acid aminotransferase: OLK001_17780.

Reaction sequence 2
(1) Oxaloacetate + Acetyl-CoA => Citrate. Citrate + CoA <=> Acetyl-CoA + H2O + Oxaloacetate (R00351, EC 2.3.3.5). Catalysed by 2-methylcitrate synthase: OLK001_19810.
(2) Citrate => Isocitrate. Citrate <=> cis-Aconitate + H2O (R01325, EC 4.2.1.3). Catalysed by aconitate hydratase 2 / 2-methylisocitrate dehydratase: OLK001_13300. Then: Isocitrate <=> cis-Aconitate + H2O (R01900, EC 4.2.1.3). Catalysed by aconitate hydratase 2 / 2-methylisocitrate dehydratase: OLK001_13300. Alternatively: Citrate <=> Isocitrate (R01324, EC 4.2.1.3). Catalysed by aconitate hydratase 2 / 2-methylisocitrate dehydratase: OLK001_13300.
(3) Isocitrate => 2-Oxoglutarate. Isocitrate + NADP+ <=> Oxalosuccinate + NADPH + H+ (R01899, EC 1.1.1.42). Catalysed by isocitrate dehydrogenase: icd (OLK001_17830). Then: Oxalosuccinate <=> 2-Oxoglutarate + CO2 (R00268, EC 1.1.1.42). Catalysed by isocitrate dehydrogenase: icd. Alternatively: Isocitrate + NADP+ <=> 2-Oxoglutarate + CO2 + NADPH + H+ (R00267, EC 1.1.1.42). Catalysed by isocitrate dehydrogenase: icd.

Reaction sequence 3 (genes listed for only part of it)
(1) L-Glutamate => N-Acetyl-L-glutamate. Reaction R00259.
(2) N-Acetyl-L-glutamate => N-Acetyl-L-glutamate 5-phosphate. ATP + N-Acetyl-L-glutamate <=> ADP + N-Acetyl-L-glutamate 5-phosphate (R02649, EC 2.7.2.8). Catalysed by acetylglutamate kinase: argB (OLK001_00710).
(3) N-Acetyl-L-glutamate 5-phosphate => N-Acetyl-L-glutamate 5-semialdehyde. N-Acetyl-L-glutamate 5-semialdehyde + Orthophosphate + NADP+ <=> N-Acetyl-L-glutamate 5-phosphate + NADPH + H+ (R03443, EC 1.2.1.38). Catalysed by N-acetyl-gamma-glutamyl-phosphate reductase: argC (OLK001_28390).
(4) N-Acetyl-L-glutamate 5-semialdehyde => N-Acetylornithine. N-Acetylornithine + 2-Oxoglutarate <=> N-Acetyl-L-glutamate 5-semialdehyde + L-Glutamate (R02283, EC 2.6.1.11). Catalysed by acetylornithine/N-succinyldiaminopimelate aminotransferase: argD (OLK001_05760).
(5) N-Acetylornithine => L-Ornithine. Reaction R00669 or R02282.

Reaction sequence 4 (genes listed for only part of it)
(1) 3-Methyl-2-oxobutanoic acid + Acetyl-CoA => alpha-Isopropylmalate. Reaction R01213.
(2) alpha-Isopropylmalate => (2R,3S)-3-Isopropylmalate. alpha-Isopropylmalate <=> 2-Isopropylmaleate + H2O (R03968, EC 4.2.1.33). Catalysed by 3-isopropylmalate/(R)-2-methylmalate dehydratase large subunit: leuC (OLK001_06740). Then: (2R,3S)-3-Isopropylmalate <=> 2-Isopropylmaleate + H2O (R04001, EC 4.2.1.33). Catalysed by 3-isopropylmalate/(R)-2-methylmalate dehydratase large subunit: leuC.
(3) (2R,3S)-3-Isopropylmalate => 4-Methyl-2-oxopentanoate. (2R,3S)-3-Isopropylmalate + NAD+ <=> (2S)-2-Isopropyl-3-oxosuccinate + NADH + H+ (R04426, EC 1.1.1.85). Catalysed by 3-isopropylmalate dehydrogenase: leuB (OLK001_22340). Then: 4-Methyl-2-oxopentanoate + CO2 <=> (2S)-2-Isopropyl-3-oxosuccinate (R01652). Non-enzymatic.

Further reactions
  (R)-2-Methylmalate => 2-Methylmaleate. (R)-2-Methylmalate <=> 2-Methylmaleate + H2O (R03896, EC 4.2.1.35). Catalysed by 3-isopropylmalate/(R)-2-methylmalate dehydratase large subunit: leuC.
  2-Methylmaleate => D-erythro-3-Methylmalate. 2-Methylmaleate + H2O <=> D-erythro-3-Methylmalate (R03898, EC 4.2.1.35). Catalysed by 3-isopropylmalate/(R)-2-methylmalate dehydratase large subunit: leuC.
  D-erythro-3-Methylmalate => 2-Oxobutanoate. 2-Oxobutanoate + CO2 + NADH + H+ <=> D-erythro-3-Methylmalate + NAD+ (R00994, EC 1.1.1.85). Catalysed by 3-isopropylmalate dehydrogenase: leuB.
  Links 2-Oxoglutarate + L-Phenylalanine and L-Glutamate + Phenylpyruvate. L-Phenylalanine + 2-Oxoglutarate <=> Phenylpyruvate + L-Glutamate (R00694, EC 2.6.1.1). Catalysed by aspartate aminotransferase: aspC_2 (OLK001_19800).
  Links 2-Oxoglutarate + L-Tyrosine and L-Glutamate + 3-(4-Hydroxyphenyl)pyruvate. L-Tyrosine + 2-Oxoglutarate <=> 3-(4-Hydroxyphenyl)pyruvate + L-Glutamate (R00734, EC 2.6.1.1). Catalysed by aspartate aminotransferase: aspC_2.
  2-Oxobutanoate <=> (S)-2-Aminobutanoate. (S)-2-Aminobutanoate + 2-Oxoglutarate <=> 2-Oxobutanoate + L-Glutamate (R10991, EC 2.6.1.42). Catalysed by branched-chain amino acid aminotransferase: OLK001_17780.
  Oxaloacetate <=> L-Aspartate. L-Aspartate + 2-Oxoglutarate <=> Oxaloacetate + L-Glutamate (R00355, EC 2.6.1.1). Catalysed by aspartate aminotransferase: aspC_2.
  alpha-Isopropylmalate => (2R,3S)-3-Isopropylmalate. (2R,3S)-3-Isopropylmalate <=> alpha-Isopropylmalate (R10170, EC 4.2.1.33). Catalysed by 3-isopropylmalate/(R)-2-methylmalate dehydratase large subunit: leuC.
  (2R,3S)-3-Isopropylmalate => 4-Methyl-2-oxopentanoate. (2R,3S)-3-Isopropylmalate + NAD+ <=> 4-Methyl-2-oxopentanoate + CO2 + NADH + H+ (R10052, EC 1.1.1.85). Catalysed by 3-isopropylmalate dehydrogenase: leuB.
  4-Methyl-2-oxopentanoate <=> L-Leucine. L-Leucine + 2-Oxoglutarate <=> 4-Methyl-2-oxopentanoate + L-Glutamate (R01090, EC 2.6.1.42). Catalysed by branched-chain amino acid aminotransferase: OLK001_17780.
  2-(2'-Methylthio)ethylmalic acid <=> 3-(2'-Methylthio)ethylmalic acid (R08620, EC 4.2.1.170). Catalysed by 3-isopropylmalate/(R)-2-methylmalate dehydratase large subunit: leuC.
  Links 2-Oxo-5-methylthiopentanoic acid and Homomethionine. 2-Oxo-5-methylthiopentanoic acid + L-Amino acid <=> Homomethionine + 2-Oxo acid (R08622, EC 2.6.1.-). Catalysed by branched-chain amino acid aminotransferase: OLK001_17780.
  2-(3'-Methylthio)propylmalic acid <=> 3-(3'-Methylthio)propylmalic acid (R08624, EC 4.2.1.170). Catalysed by 3-isopropylmalate/(R)-2-methylmalate dehydratase large subunit: leuC.
  Links 2-Oxo-6-methylthiohexanoic acid and Dihomomethionine. 2-Oxo-6-methylthiohexanoic acid + L-Amino acid <=> Dihomomethionine + 2-Oxo acid (R08626, EC 2.6.1.-). Catalysed by branched-chain amino acid aminotransferase: OLK001_17780.
  2-(4'-Methylthio)butylmalic acid <=> 3-(4'-Methylthio)butylmalic acid (R08628, EC 4.2.1.170). Catalysed by 3-isopropylmalate/(R)-2-methylmalate dehydratase large subunit: leuC.
  2-(5'-Methylthio)pentylmalic acid <=> 3-(5'-Methylthio)pentylmalic acid (R08634, EC 4.2.1.170). Catalysed by 3-isopropylmalate/(R)-2-methylmalate dehydratase large subunit: leuC.
  2-(6'-Methylthio)hexylmalic acid <=> 3-(6'-Methylthio)hexylmalic acid (R08641, EC 4.2.1.170). Catalysed by 3-isopropylmalate/(R)-2-methylmalate dehydratase large subunit: leuC.
  2-(7'-Methylthio)heptylmalic acid <=> 3-(7'-Methylthio)heptylmalic acid (R08645, EC 4.2.1.170). Catalysed by 3-isopropylmalate/(R)-2-methylmalate dehydratase large subunit: leuC.

Name of this pathway: 2-Oxocarboxylic acid metabolism - Synechocystis sp. LKSZ1
KEGG pathway syns01210
Class: Pathway map

2-Oxocarboxylic acids, also called 2-oxo acids and alpha-keto acids, are the most elementary set of metabolites that includes pyruvate (2-oxopropanoate), 2-oxobutanoate, oxaloacetate (2-oxosuccinate) and 2-oxoglutarate. This diagram illustrates the architecture of chain extension and modification reaction modules for 2-oxocarboxylic acids. The chain extension module RM001 is a tricarboxylic pathway where acetyl-CoA derived carbon is used to extend the chain length by one. The chain modification modules RM002 (including RM032) and RM033, together with a reductive amination step (RC00006 or RC00036), generate basic and branched-chain amino acids, respectively. The modification module RM030 is used in the biosynthesis of glucosinolates, a class of plant secondary metabolites, for conversion to oxime followed by addition of thio-glucose moiety. Furthermore, the chain extension from 2-oxoadipate to 2-oxosuberate is followed by coenzyme B biosynthesis in methonogenic archaea.

Modules complete in this genome
  Valine/isoleucine biosynthesis, pyruvate => valine / 2-oxobutanoate => isoleucine (M00019)
  Ornithine biosynthesis, glutamate => ornithine (M00028)
  Citrate cycle, first carbon oxidation, oxaloacetate => 2-oxoglutarate (M00010)
  Leucine biosynthesis, 2-oxoisovalerate => 2-oxoisocaproate (M00432)
